Glycolysis / Gluconeogenesis in Hoylesella buccalis ATCC 35310
Subsystem of 679190.3 (emmamglass/bacterialvaginosis_interactions), a genome-scale metabolic model of Hoylesella buccalis ATCC 35310. It holds 24 reactions and 32 genes.
The model file names no subsystems; reactions are grouped by the subsystem or pathway that their identifiers have in BiGG, VMH, KEGG or MetaCyc, so a group may be only a fragment of its pathway.
Gene identifiers with a prefix, such as poc:NCTC13071_00871, appear to be sequence matches in KEGG and can belong to other species.

1. Aldose 1-epimerase (rxn34185_c), EC 5.1.3.3
   D-Glucose <-> beta-D-Glucose  (cytosol)
   Genes: poc:NCTC13071_00871 or bxy:BXY_15640 or peo:AS203_09170

2. Glucokinase (rxn33404_c), EC 2.7.1.1, 2.7.1.2
   ATP + beta-D-Glucose <-> beta-D-Glucose 6-phosphate + ADP + H+  (cytosol)
   Genes: bcel:BcellWH2_01739 or pro:HMPREF0669_01079 or myl:C3E77_01360 or pbj:VN24_04370 or pru:PRU_0241

3. Glucose-6-Phosphate Isomerase (rxn34220_c), EC 5.1.3.15, 5.3.1.9
   D-glucose-6-phosphate <-> beta-D-Glucose 6-phosphate  (cytosol)
   Genes: poc:NCTC13071_00339

4. Glucose-6-Phosphate Isomerase (rxn33486_c), EC 5.3.1.9
   beta-D-Glucose 6-phosphate <-> D-fructose-6-phosphate  (cytosol)
   Genes: poc:NCTC13071_00339

5. 2-Phospho-D-glycerate 2,3-phosphomutase (rxn35234_c), EC 5.4.2.1, 5.4.2.11, 5.4.2.12
   3-Phosphoglycerate <-> 2-Phospho-D-glycerate  (cytosol)
   Genes: pdt:Prede_0342 or pje:CRM71_00875

6. 14-3-2-protein (rxn37953_c), EC 4.2.1.11
   2-Phospho-D-glycerate <-> H2O + Phosphoenolpyruvate  (cytosol)
   Genes: pdt:Prede_0704

7. ATP:oxaloacetate carboxy-lyase (transphosphorylating) (rxn35519_c), EC 4.1.1.49
   ATP + Oxaloacetate <-> ADP + CO2 + Phosphoenolpyruvate  (cytosol)
   Genes: poc:NCTC13071_00856

8. ATP:pyruvate 2-O-phosphotransferase (rxn35242_c), EC 2.7.1.40
   ADP + Phosphoenolpyruvate + H+ <-> ATP + Pyruvate  (cytosol)
   Genes: peo:AS203_08800

9. pyruvate synthase (rxn35453_c), EC 1.2.7.-, 1.2.7.1
   CoA + Pyruvate + 2 Oxidizedferredoxin <-> CO2 + Acetyl-CoA + H+ + 2 Reducedferredoxin  (cytosol)
   Genes: pje:CRM71_05365 or peo:AS203_04280 or peo:AS203_00305 or pfus:ADJ77_06720 or pfus:ADJ77_03665

10. DIHYDLIPACETRANS-RXN (rxn38077_c), EC 2.3.1.12
   Dihydrolipoamide + Acetyl-CoA <-> S-Acetyldihydrolipoamide + CoA  (cytosol)
   Genes: tlt:OCC_03352

11. Alpha-D-Glucose-1-Phosphate Phosphohydrolase (rxn15095_c), EC 3.1.3.10
   H2O + Glucose-1-phosphate -> Phosphate + ALPHA-D-GLUCOSE  (cytosol)
   Genes: pro:HMPREF0669_00989

12. ATP:alpha-D-glucose 6-phosphotransferase (rxn38359_c), EC 2.7.1.1, 2.7.1.2
   ATP + ALPHA-D-GLUCOSE <-> 6-O-phosphonato-alpha-D-glucopyranose + ADP + H+  (cytosol)
   Genes: bcel:BcellWH2_01739 or pro:HMPREF0669_01079 or myl:C3E77_01360 or pbj:VN24_04370 or pru:PRU_0241

13. RXN-6182 (rxn38399_c), EC 5.3.1.9
   6-O-phosphonato-alpha-D-glucopyranose <-> 6-O-phosphonato-beta-D-fructofuranose  (cytosol)
   Genes: poc:NCTC13071_00339

14. D-fructose 1,6-diphosphatase (rxn30665_c), EC 3.1.3.11
   1,6-di-O-phosphonato-beta-D-fructofuranose + H2O <-> Phosphate + 6-O-phosphonato-beta-D-fructofuranose  (cytosol)
   Genes: poc:NCTC13071_01588

15. 6-phosphofructokinase (rxn38004_c), EC 2.7.1.11
   ATP + 6-O-phosphonato-beta-D-fructofuranose <-> ADP + H+ + 1,6-di-O-phosphonato-beta-D-fructofuranose  (cytosol)
   Genes: peo:AS203_05040

16. 1,6-Diphosphofructose aldolase (rxn38097_c), EC 4.1.2.13
   1,6-di-O-phosphonato-beta-D-fructofuranose <-> Glycerone-phosphate + Glyceraldehyde3-phosphate  (cytosol)
   Genes: peo:AS203_01630

17. Triosephosphate Isomerase (rxn33035_c), EC 5.3.1.1
   Glyceraldehyde3-phosphate <-> Glycerone-phosphate  (cytosol)
   Genes: pru:PRU_1860 or peo:AS203_08950

18. 3-phosphoglyceraldehyde dehydrogenase (rxn38113_c), EC 1.2.1.12, 1.2.1.59
   NAD + Phosphate + Glyceraldehyde3-phosphate <-> NADH + H+ + 1,3-Bisphospho-D-glycerate  (cytosol)
   Genes: pit:PIN17_A1294

19. 3-PGK (rxn38257_c), EC 2.7.2.3
   ATP + 3-Phosphoglycerate <-> 1,3-Bisphospho-D-glycerate + ADP  (cytosol)
   Genes: pfus:ADJ77_08105

20. Protein-N(pai)-phosphohistidine:sugar N(pai)-phosphotransferase (rxn15363_c), EC 2.7.1.69
   Protein N-pros-phosphohistidine + ALPHA-D-GLUCOSE <-> Protein histidine + 6-O-phosphonato-alpha-D-glucopyranose  (cytosol)
   Genes: rpy:Y013_08670

21. Protein-N(pai)-phosphohistidine:sugar N(pai)-phosphotransferase (rxn06678_c), EC 2.7.1.69
   Salicin + Protein N-pros-phosphohistidine <-> Salicin-6P + Protein histidine  (cytosol)
   Genes: rpy:Y013_08670

22. Protein-N(pai)-phosphohistidine:sugar N(pai)-phosphotransferase (rxn06860_c), EC 2.7.1.69
   Ursin + Protein N-pros-phosphohistidine <-> Arbutin-6P + Protein histidine  (cytosol)
   Genes: rpy:Y013_08670

23. Phosphoglucomutase (rxn33867_c), EC 5.4.2.2, 5.4.2.5
   Glucose-1-phosphate <-> D-glucose-6-phosphate  (cytosol)
   Genes: peo:AS203_07845 or salx:SALLE_v1c03860

24. Enzyme N6-(Dihydrolipoyl)Lysine:Nad+ Oxidoreductase; Dihydrolipoyl Dehydrogenase (rxn31329_c), EC 1.8.1.4
   Dihydrolipoamide-E + NAD <-> Enzyme N6-(lipoyl)lysine + NADH + H+  (cytosol)
   Genes: peo:AS203_07195